AGORA2 Staphylococcus aureus A9299: Fatty acid oxidation
Organism: Staphylococcus aureus A9299
9 reactions and 8 genes.

- Acetyl-CoA + Butanoyl-CoA <-> 3-Oxohexanoyl-CoA + CoA in the cytosol. acetyl-CoA C-acyltransferase (butanoyl-CoA) (r) (EC 2.3.1.16), encoded by (SAKG_RS11700 or SAKG_RS15045 or SAKG_RS11025) or (SAKG_RS11025 or SAKG_RS11700).
- Acetyl-CoA + Hexanoyl-CoA (n-C6:0CoA) <-> 3-Oxooctanoyl-CoA + CoA in the cytosol. acetyl-CoA C-acyltransferase (hexanoyl-CoA) (r) (EC 2.3.1.16), encoded by SAKG_RS11700 or SAKG_RS15045 or SAKG_RS11025.
- Acetyl-CoA + Octanoyl-CoA (n-C8:0CoA) <-> 3-Oxodecanoyl-CoA + CoA in the cytosol. acetyl-CoA C-acyltransferase (octanoyl-CoA) (r) (EC 2.3.1.16), encoded by SAKG_RS15045 or SAKG_RS11025 or SAKG_RS11700.
- Acetyl-CoA + Decanoyl-CoA (n-C10:0CoA) <-> 3-Oxododecanoyl-CoA + CoA in the cytosol. acetyl-CoA C-acyltransferase (decanoyl-CoA) (r) (EC 2.3.1.16), encoded by SAKG_RS11025 or SAKG_RS15045 or SAKG_RS11700.
- Acetyl-CoA + Dodecanoyl-CoA (n-C12:0CoA) <-> 3-Oxotetradecanoyl-CoA + CoA in the cytosol. acetyl-CoA C-acyltransferase (dodecanoyl-CoA) (r) (EC 2.3.1.16), encoded by SAKG_RS15045 or SAKG_RS11025 or SAKG_RS11700.
- Acetyl-CoA + Tetradecanoyl-CoA (n-C14:0CoA) <-> 3-oxopalmitoyl-CoA(4-) + CoA in the cytosol. acetyl-CoA C-acyltransferase (tetradecanoyl-CoA) (r) (EC 2.3.1.16), encoded by SAKG_RS11025 or SAKG_RS15045 or SAKG_RS11700.
- Acetyl-CoA + ATP + Bicarbonate -> ADP + H+ + Malonyl-CoA + phosphate in the cytosol. Acetyl Coenzyme A Carboxylase (EC 6.4.1.2), encoded by SAKG_RS11890 or SAKG_RS11895.
- acyl carrier protein + Malonyl-CoA <-> CoA + Malonyl-[acyl-carrier protein] in the cytosol. Malonyl Coenzyme A-Acp Transacylase (EC 2.3.1.85), encoded by SAKG_RS09265.
- acyl carrier protein + Acetyl-CoA <-> Acetyl-ACP + CoA in the cytosol. Acetyl Coenzyme A Acp Transacylase (EC 2.3.1.38), encoded by SAKG_RS09790 and SAKG_RS09785.

Genes: SAKG_RS11700, SAKG_RS15045, SAKG_RS11025, SAKG_RS11890, SAKG_RS11895, SAKG_RS09790, SAKG_RS09785, SAKG_RS09265